One subsystem of Saccharomyces (27410/group-assignment-2021-Group-69420-lycopene-production-in-S.cerevisiae), a genome-scale metabolic model of an organism or community that the file does not name: 25 reactions and 23 genes.
The model file names no subsystems; reactions are grouped by the subsystem or pathway that their identifiers have in BiGG, VMH, KEGG or MetaCyc, so a group may be only a fragment of its pathway.

reaction | equation | compartment | EC | gene rule | PMID
Adenosylmethionine decarboxylase | S-Adenosyl-L-methionine + H+ => S-Adenosylmethioninamine + CO2 | cytosol | 4.1.1.50 | NP_014590.1 | -
Spermidine synthase | S-Adenosylmethioninamine + Putrescine => 5-Methylthioadenosine + H+ + Spermidine | cytosol | 2.5.1.16 | NP_015394.1 | -
5  methylthioadenosine phosphorylase | 5-Methylthioadenosine + Phosphate => Adenine + 5-Methylthio-5-deoxy-D-ribose 1-phosphate | cytosol | 2.4.2.28 | NP_013117.1 | -
5-methylthioribose-1-phosphate isomerase | 5-Methylthio-5-deoxy-D-ribose 1-phosphate <=> 5-Methylthio-5-deoxy-D-ribulose 1-phosphate | cytosol | 5.3.1.23 | NP_011597.1 or NP_012951.1 or NP_015443.1 | -
5-Methylthio-5-deoxy-D-ribulose 1-phosphate dehydratase | 5-Methylthio-5-deoxy-D-ribulose 1-phosphate => H2O + 2,3-diketo-5-methylthio-1-phosphopentane | cytosol | 4.2.1.109 | NP_012558.3 | -
2 3 diketo 5 methylthio 1 phosphopentane degradation reaction | 3 H2O + 2,3-diketo-5-methylthio-1-phosphopentane => Formate + 6 H+ + Phosphate + 2-keto-4-methylthiobutyrate | cytosol | - | NP_010876.2 and NP_013722.1 | -
2-keto-4-methylthiobutyrate transamination | L-Glutamate + 2-keto-4-methylthiobutyrate => 2-Oxoglutarate + L-Methionine | cytosol | 2.6.1.5, 2.6.1.57 | - | -
4-aminobutyrate transaminase | 4-Aminobutanoate + 2-Oxoglutarate => L-Glutamate + Succinic semialdehyde | cytosol | 2.6.1.19 | NP_011533.3 | -
Glutamate 5-kinase | ATP + L-Glutamate => ADP + L-Glutamate 5-phosphate | cytosol | 2.7.2.11 | NP_010586.3 | -
Glutamate-5-semialdehyde dehydrogenase | L-Glutamate 5-phosphate + H+ + NADPH => L-Glutamate 5-semialdehyde + NADP+ + Phosphate | cytosol | 1.2.1.41 | NP_014968.1 | -
L-glutamate 5-semialdehyde dehydratase (spontaneous) | L-Glutamate 5-semialdehyde => 1-Pyrroline-5-carboxylate + H+ + H2O | cytosol | - | none (spontaneous) | -
Pyrroline-5-carboxylate reductase | 1-Pyrroline-5-carboxylate + 2 H+ + NADPH => NADP+ + L-Proline | cytosol | 1.5.1.2 | NP_010940.3 | -
Glutamate 5 semialdehyde dehydrogenase | L-Glutamate 5-phosphate + H+ + NADH => L-Glutamate 5-semialdehyde + NAD+ + Phosphate | cytosol | 1.2.1.41 | NP_014968.1 | -
Acetylornithine transaminase | N2-Acetyl-L-ornithine + 2-Oxoglutarate <=> N-Acetyl-L-glutamate 5-semialdehyde + L-Glutamate | cytosol | 2.6.1.11 | - | -
N-acetyl-g-glutamyl-phosphate reductase | N-Acetyl-L-glutamate 5-semialdehyde + NADP+ + Phosphate <=> N-Acetyl-L-glutamyl 5-phosphate + H+ + NADPH | cytosol | 1.2.1.38 | - | -
Succinate-semialdehyde dehydrogenase (NAD) | H2O + NAD+ + Succinic semialdehyde => 2 H+ + NADH + Succinate | cytosol | 1.2.1.24 | NP_011904.1 | -
Succinate-semialdehyde dehydrogenase (NADP) | H2O + NADP+ + Succinic semialdehyde => 2 H+ + NADPH + Succinate | cytosol | 1.2.1.79 | NP_009560.1 or NP_011904.1 | -
Ornithine transaminase | 2-Oxoglutarate + Ornithine => L-Glutamate + L-Glutamate 5-semialdehyde | cytosol | 2.6.1.13 | NP_013542.1 | -
Carbamoyl-phosphate synthase (glutamine-hydrolysing) | 2 ATP + L-Glutamine + H2O + Bicarbonate => 2 ADP + Carbamoyl phosphate + L-Glutamate + 2 H+ + Phosphate | cytosol | 6.3.5.5 | NP_012405.2 or (NP_012643.3 and NP_014947.3) | -
Ornithine carbamoyltransferase | Carbamoyl phosphate + Ornithine <=> L-Citrulline + H+ + Phosphate | cytosol | 2.1.3.3 | NP_012447.1 | -
Argininosuccinate synthase | L-Aspartate + ATP + L-Citrulline => AMP + N(omega)-(L-Arginino)succinate + H+ + Diphosphate | cytosol | 6.3.4.5 | NP_014583.2 | -
Argininosuccinate lyase | N(omega)-(L-Arginino)succinate <=> L-Arginine + Fumarate | cytosol | 4.3.2.1 | NP_011882.1 | -
5-methylthioribose kinase | 5-Methylthio-D-ribose + ATP => ADP + H+ + 5-Methylthio-5-deoxy-D-ribose 1-phosphate | cytosol | 2.7.1.100 | NP_015443.1 | -
Ornithine Decarboxylase | H+ + Ornithine => CO2 + Putrescine | cytosol | 4.1.1.17 | NP_012737.1 | -
Acetylglutamate kinase | N-Acetyl-L-glutamate + ATP => N-Acetyl-L-glutamyl 5-phosphate + ADP | cytosol | 2.7.2.8 | - | -

Subsystem: Arginine and proline metabolism